Pantothenate and CoA biosynthesis in Clostridium sp. ATCC 29733
Subsystem of . (ModelSEED/MicrobiomeNotebooks), a genome-scale metabolic model of Clostridium sp. ATCC 29733. It holds 14 reactions and 6 genes.
The model file names no subsystems; reactions are grouped by the subsystem or pathway that their identifiers have in BiGG, VMH, KEGG or MetaCyc, so a group may be only a fragment of its pathway.

- CoA + apo-ACP ⇌ Adenosine 3-5-bisphosphate + ACP in the cytosol. CoA:apo-[acyl-carrier-protein] pantetheinephosphotransferase (EC 2.7.8.-, 2.7.8.7), encoded by LBOGMJ_00315.
- ATP + N-Pantothenoylcysteine → ADP + H+ + (R)-4'-Phosphopantothenoyl-L-cysteine in the cytosol. ATP:pantothenate 4'-phosphotransferase (EC 2.7.1.33), encoded by LBOGMJ_02270 or LBOGMJ_05225.
- H+ + (R)-4'-Phosphopantothenoyl-L-cysteine → CO2 + Phosphopantetheine in the cytosol. N-[(R)-4'-Phosphopantothenoyl]-L-cysteine carboxy-lyase (EC 4.1.1.36), encoded by LBOGMJ_02720.
- ATP + Phosphopantetheine → PPi + Dephospho-CoA in the cytosol. ATP:pantetheine-4'-phosphate adenylyltransferase (EC 2.7.7.3), encoded by LBOGMJ_00425.
- ATP + Dephospho-CoA → ADP + CoA + H+ in the cytosol. ATP:dephospho-CoA 3'-phosphotransferase (EC 2.7.1.24), encoded by LBOGMJ_04465.
- ATP + Pantetheine → ADP + H+ + Phosphopantetheine in the cytosol. ATP:pantothenate 4'-phosphotransferase (EC 2.7.1.33, 2.7.1.34), encoded by LBOGMJ_02270 or LBOGMJ_05225.
- NADPH + H+ + ALCTT → NADP + 2,3-Dihydroxy-isovalerate in the cytosol. 2,3-Dihydroxy-3-methylbutanoate:NADP+ oxidoreductase (isomerizing) (EC 1.1.1.86), no gene assigned.
- 2,3-Dihydroxy-isovalerate → H2O + 3-Methyl-2-oxobutanoate in the cytosol. 2,3-Dihydroxy-3-methylbutanoate hydro-lyase (EC 4.2.1.9), no gene assigned.
- H2O + 3-Methyl-2-oxobutanoate + 5-10-Methylenetetrahydrofolate → Tetrahydrofolate + 2-Dehydropantoate in the cytosol. 5,10-Methylenetetrahydrofolate:3-methyl-2-oxobutanoate hydroxymethyltransferase (EC 2.1.2.11), no gene assigned.
- 2-Dehydropantoate + NADPH + H+ → NADP + Pantoate in the cytosol. (R)-Pantoate:NADP+ 2-oxidoreductase (EC 1.1.1.169), no gene assigned.
- Pantoate + beta-Alanine → H2O + PAN in the cytosol. Pantothenate amidohydrolase (EC 3.5.1.22), no gene assigned.
- ATP + PAN → ADP + H+ + 4-phosphopantothenate in the cytosol. ATP:pantothenate 4'-phosphotransferase (EC 2.7.1.33), encoded by LBOGMJ_02270 or LBOGMJ_05225.
- CTP + L-Cysteine + 4-phosphopantothenate → PPi + CMP + 2 H+ + (R)-4'-Phosphopantothenoyl-L-cysteine in the cytosol. (R)-4'-Phosphopantothenate:L-cysteine ligase (EC 6.3.2.5), encoded by LBOGMJ_02720.
- ATP + L-Cysteine + 4-phosphopantothenate → PPi + AMP + 2 H+ + (R)-4'-Phosphopantothenoyl-L-cysteine in the cytosol. (R)-4'-Phosphopantothenate:L-cysteine ligase (EC 6.3.2.5, 6.3.2.51), encoded by LBOGMJ_02720.